# Ribosome - Sphingobium sp. YG1
KEGG pathway spyg03010
Organism: Sphingobium sp. YG1 (Prokaryotes > Bacteria > Alphaproteobacteria > Sphingobium)
The steps and any description are KEGG's general ones. This genome's genes are matched to them by orthology.
Class: Genetic Information Processing > Translation

[Genes]
  YGS_C1r03: 5S ribosomal RNA [K01985]
  YGS_C1P2166: large subunit ribosomal protein L14 [K02874]
  YGS_C1P2169: large subunit ribosomal protein L16 [K02878]
  YGS_C1P2160: large subunit ribosomal protein L18 [K02881]
  YGS_C1P1016: large subunit ribosomal protein L25 [K02897]
  YGS_C1P1934: large subunit ribosomal protein L7/L12 [K02935]
  YGS_C1P2200: small subunit ribosomal protein S11 [K02948]
  YGS_C1P0030: small subunit ribosomal protein S16 [K02959]
  YGS_C1P2805: small subunit ribosomal protein S21 [K02970]
  YGS_C1P0636: small subunit ribosomal protein S4 [K02986]
  YGS_C1P2180: small subunit ribosomal protein S7 [K02992]
